Amino Acid Metabolism in an organism or community that the file does not name
Subsystem of 2872_or_mb1_mdr_rdr_dp_mb2_lib_bz_fix (JorgeAEP/JorgeEspejel_MasterThesis), a genome-scale metabolic model of an organism or community that the file does not name. It holds 15 reactions and 7 genes.
The model file names no subsystems; reactions are grouped by the subsystem or pathway that their identifiers have in BiGG, VMH, KEGG or MetaCyc, so a group may be only a fragment of its pathway.

1. 2-Acetolactate methylmutase (2ACLMM)
   (S)-2-Acetolactate → 2-Oxo-3-hydroxyisovalerate  (cytosol)
   Genes: JOKHFD_00362

2. (R)-2,3-Dihydroxy-3-methylbutanoate:NADP+ oxidoreductase (KARA4)
   (R)-2,3-Dihydroxy-3-methylbutanoate + Nicotinamide adenine dinucleotide phosphate ⇌ 2-Oxo-3-hydroxyisovalerate + H+ + Nicotinamide adenine dinucleotide phosphate - reduced  (cytosol)
   Genes: JOKHFD_00362

3. Aminopeptidase (AMPEP1)
   Gly asn L + H2O ⇌ L-Asparagine + Glycine  (cytosol)
   Genes: JOKHFD_03146

4. Aminopeptidase (AMPEP10)
   Gly asp L + H2O ⇌ L-Aspartate + Glycine  (cytosol)
   Genes: JOKHFD_03146

5. Aminopeptidase (AMPEP13)
   Ala L asp L + H2O ⇌ L-Alanine + L-Aspartate  (cytosol)
   Genes: JOKHFD_03146

6. L-alanine dehydrogenase (ALAD_L), EC 1.4.1.1
   L-Alanine + H2O + Nicotinamide adenine dinucleotide → H+ + Nicotinamide adenine dinucleotide - reduced + Ammonium + Pyruvate  (cytosol)
   Genes: JOKHFD_03943 or JOKHFD_03966

7. Aminopeptidase (AMPEP14)
   H+ + H2O + Met L ala L C8H16N2O3S ⇌ L-Alanine + L-Methionine  (cytosol)
   Genes: JOKHFD_03146

8. Aminopeptidase (AMPEP5)
   Ala L glu L + H2O ⇌ L-Alanine + L-Glutamate  (cytosol)
   Genes: JOKHFD_03146

9. Aminopeptidase (AMPEP8)
   Gly glu L + H2O ⇌ L-Glutamate + Glycine  (cytosol)
   Genes: JOKHFD_03146

10. Ornithine transacetylase (ORNTAC), EC 2.3.1.35
   N2-Acetyl-L-ornithine + L-Glutamate ⇌ N-Acetyl-L-glutamate + Ornithine  (cytosol)

11. Aminopeptidase (AMPEP11)
   H2O + Gly pro L C7H12N2O3 → Glycine + H+ + L-Proline  (cytosol)
   Genes: JOKHFD_03146

12. Aminopeptidase (AMPEP15)
   H2O + Proline-histidine-glutamine tripeptide → L-Glutamate + L-Histidine + L-Proline  (cytosol)
   Genes: JOKHFD_03146

13. Aminopeptidase (AMPEP18)
   H2O + Serine-glutamine-glycine tripeptide → L-Glutamate + Glycine + L-Serine  (cytosol)
   Genes: JOKHFD_03146

14. Pyridoxal-5-phosphate synthase (PLPS)
   Glyceraldehyde 3-phosphate + L-Glutamine + Alpha-D-Ribose 5-phosphate → L-Glutamate + 3 H2O + H+ + Pyridoxal 5'-phosphate + Phosphate  (cytosol)
   Genes: JOKHFD_03970 and JOKHFD_03971

15. Phospho-threonine phosphatase (PTHRP)
   H2O + L-Threonine O-3-phosphate ⇌ Phosphate + L-Threonine  (cytosol)
   Genes: JOKHFD_01081